Pentose and glucuronate interconversions in Staphylococcus aureus M0528
Subsystem of AGORA2 Staphylococcus aureus M0528, a genome-scale metabolic model of Staphylococcus aureus M0528, version 2.01. It holds 3 reactions and 3 genes.

1. L-arabinitol:NADP oxidoreductase (ABTOXy), EC 1.1.1.21
   L-arabinitol + NADP+ <-> L-arabinose + H+ + NADPH  (cytosol)
   Genes: U1M_RS06195 or U1M_RS13325

2. L-ribulose-5-phosphate 3-epimerase (RB5PE), EC 5.1.3.22, 5.-.-.-
   L-Ribulose 5-phosphate <-> L-Xylulose 5-phosphate  (cytosol)
   Genes: 1158682.3.1154_38.peg

3. UDPglucoseNAD+ oxidoreductase (UDPGDr), EC 1.1.1.22
   H2O + 2 NAD+ + UDPglucose <-> 3 H+ + 2 NADH + UDP-D-glucuronate  (cytosol)